One subsystem of Model Exported from COBRA Toolbox (emilpaulitz/PCM), a genome-scale metabolic model of Arabidopsis thaliana: 6 reactions and 13 genes.

1. Chorismate pyruvate-lyase (amino-accepting), EC 4.1.3.27
   Glutamine + Chorismate => Pyruvate + Glutamate + H+, proton + Anthranilate  (chloroplast)
   Genes: (AT1G24807 and ASA2 and AT3G55870 and AT5G57890) or (AT1G24909 and ASA2 and AT3G55870 and AT5G57890) or (ASB1 and ASA2 and AT3G55870 and AT5G57890) or (AT1G24807 and ASA2 and ASA1 and AT5G57890) or (AT1G24909 and ASA2 and ASA1 and AT5G57890) or (ASB1 and ASA2 and ASA1 and AT5G57890)
   Note: GPR curated from Uniprot stating that this enzyme is aheterotetramer, and a phylogenetic tree from an MSA of allgenes from KEGG associated to this reaction to find out whichof the genes not manually curated in Uniprot is an isoform ofwhich manually curated subunit.

2. (1S,2R)-1-C-(indol-3-yl)glycerol 3-phosphate D-glyceraldehyde-3-phosphate-lyase, EC 4.2.1.20, 4.1.2.8
   Indoleglycerol phosphate <=> 2 H+, proton + Glyceraldehyde 3-phosphate + Indole  (chloroplast)
   Genes: (TSA1 and lcl_JABCRI010000002.1_prot_KAF8410703.1_874) or (TSA1 and lcl_JABCRI010000002.1_prot_KAF8410703.1_874)

3. N-(5-Phospho-beta-D-ribosyl)anthranilate ketol-isomerase, EC 5.3.1.24
   3 H+, proton + N-(5-Phospho-D-ribosyl)anthranilate => 1-(2-Carboxyphenylamino)-1-deoxy-D-ribulose 5-phosphate  (chloroplast)

4. 1-(2-Carboxyphenylamino)-1-deoxy-D-ribulose-5-phosphate carboxy-lyase(cyclizing), EC 4.1.1.48
   1-(2-Carboxyphenylamino)-1-deoxy-D-ribulose 5-phosphate => H2O, water + CO2, carbon dioxide + Indoleglycerol phosphate  (chloroplast)

5. L-serine hydro-lyase (adding indole; L-tryptophan-forming), EC 4.2.1.20
   Serine + Indole => H2O, water + L-Tryptophan  (chloroplast)
   Genes: (TSA1 and lcl_JABCRI010000002.1_prot_KAF8410703.1_874) or (TSA1 and lcl_JABCRI010000002.1_prot_KAF8410703.1_874)

6. N-(5-Phospho-D-ribosyl)anthranilate:pyrophosphate phosphoribosyl-transferase, EC 2.4.2.18
   Diphosphate, Pyrophosphate + N-(5-Phospho-D-ribosyl)anthranilate <=> Anthranilate + 5-Phosphoribosyl 1-pyrophosphate  (chloroplast)
   Genes: HHK36_015082 or HHK36_029606 or lcl_JABCRI010000018.1_prot_KAF8390445.1_919 or lcl_JABCRI010000023.1_prot_KAF8378267.1_283

Genes: TSA1, lcl_JABCRI010000002.1_prot_KAF8410703.1_874, AT1G24807, ASA2, AT3G55870, AT5G57890, AT1G24909, ASB1, ASA1, HHK36_015082, HHK36_029606, lcl_JABCRI010000018.1_prot_KAF8390445.1_919, lcl_JABCRI010000023.1_prot_KAF8378267.1_283

Subsystem: MetaCyc:L-tryptophan biosynthesis